Phosphatidylcholine Biosynthesis PC(18:0/22:6(4Z,7Z,10Z,13Z,16Z,19Z)) (SMP0070138, PW071154)

Organism: Mus musculus
Category: Metabolite Pathway / Metabolic

Summary:
Phosphatidylcholines (PC) are a class of phospholipids that incorporate a phosphocholine headgroup into a diacylglycerol backbone. They are the most abundant phospholipid in eukaryotic cell membranes and has both structural and signalling roles. In eukaryotes, there exist two phosphatidylcholine biosynthesis pathways: the Kennedy pathway and the methylation pathway. The Kennedy pathway begins with the direct phosphorylation of free choline into phosphocholine followed by conversion into CDP-choline and subsequently phosphatidylcholine. It is the major synthesis route in animals. The methylation pathway involves the 3 successive methylations of phosphatidylethanolamine to form phosphatidylcholine. The first reaction of the Kennedy pathway involves the cytosol-localized enzyme choline/ethanolamine kinase catalyzing the conversion of choline into phosphocholine. Second, choline-phosphate cytidylyltransferase, localized to the endoplasmic reticulum membrane, catalyzes the conversion of phosphocholine to CDP-choline. Last, choline/ethanolaminephosphotransferase catalyzes phosphatidylcholine biosynthesis from CDP-choline. It requires either magnesium or manganese ions as cofactors. A parallel Kennedy pathway forms phosphatidylethanolamine from ethanolamine - the only difference being a different enzyme, ethanolamine-phosphate cytidylyltransferase, catalyzing the second step. Phosphatidylethanolamine is also synthesized from phosphatidylserine in the mitochondrial membrane by phosphatidylserine decarboxylase. Phosphatidylethanolamine funnels into the methylation pathway in which phosphatidylethanolamine N-methyltransferase (PEMT) then catalyzes three sequential N-methylation steps to convert phosphatidylethanolamine to phosphatidylcholine. PEMT uses S-adenosyl-L-methionine as a methyl donor.

Proteins:
Choline-phosphate cytidylyltransferase A (Pcyt1a, P49586); Ethanolamine-phosphate cytidylyltransferase (Pcyt2, Q922E4); Choline kinase alpha (Chka, O54804); Choline/ethanolaminephosphotransferase 1 (Cept1, Q8BGS7); Phosphatidylethanolamine N-methyltransferase (Pemt, Q61907); Phosphatidylserine decarboxylase proenzyme, mitochondrial (Pisd, Q8BSF4)

Metabolites:
Adenosine diphosphate; Adenosine triphosphate; CDP-Choline; CDP-Ethanolamine; Carbon dioxide; Choline; Cytidine monophosphate; Cytidine triphosphate; DG(18:0/22:6(4Z,7Z,10Z,13Z,16Z,19Z)/0:0); Ethanolamine; Hydrogen Ion; O-Phosphoethanolamine; PC(18:0/22:6(4Z,7Z,10Z,13Z,16Z,19Z)); PE(18:0/22:6(4Z,7Z,10Z,13Z,16Z,19Z)); PE-NMe(18:0/22:6(4Z,7Z,10Z,13Z,16Z,19Z)); PE-NMe2(18:0/22:6(4Z,7Z,10Z,13Z,16Z,19Z)); PS(18:0/22:6(4Z,7Z,10Z,13Z,16Z,19Z)); Phosphorylcholine; Pyrophosphate; S-Adenosylhomocysteine; S-Adenosylmethionine

Reactions:
1. PS(18:0/22:6(4Z,7Z,10Z,13Z,16Z,19Z)) => Carbon dioxide + PE(18:0/22:6(4Z,7Z,10Z,13Z,16Z,19Z)); catalyst: Phosphatidylserine decarboxylase proenzyme, mitochondrial (Pisd)
2. Transport: PE(18:0/22:6(4Z,7Z,10Z,13Z,16Z,19Z)) [Mitochondrial Inner Membrane] => PE(18:0/22:6(4Z,7Z,10Z,13Z,16Z,19Z)) [Mitochondrial membrane]
3. Transport: PE(18:0/22:6(4Z,7Z,10Z,13Z,16Z,19Z)) [Endoplasmic Reticulum Membrane] => PE(18:0/22:6(4Z,7Z,10Z,13Z,16Z,19Z)) [Mitochondrial membrane]
4. S-Adenosylmethionine + PE(18:0/22:6(4Z,7Z,10Z,13Z,16Z,19Z)) => S-Adenosylhomocysteine + PE-NMe(18:0/22:6(4Z,7Z,10Z,13Z,16Z,19Z)); catalyst: Phosphatidylethanolamine N-methyltransferase (Pemt)
5. PE-NMe(18:0/22:6(4Z,7Z,10Z,13Z,16Z,19Z)) + S-Adenosylmethionine => S-Adenosylhomocysteine + PE-NMe2(18:0/22:6(4Z,7Z,10Z,13Z,16Z,19Z)); catalyst: Phosphatidylethanolamine N-methyltransferase (Pemt); EC 2.1.1.71
6. PE-NMe2(18:0/22:6(4Z,7Z,10Z,13Z,16Z,19Z)) + S-Adenosylmethionine => S-Adenosylhomocysteine + PC(18:0/22:6(4Z,7Z,10Z,13Z,16Z,19Z)); catalyst: Phosphatidylethanolamine N-methyltransferase (Pemt); EC 2.1.1.71
7. Transport: PC(18:0/22:6(4Z,7Z,10Z,13Z,16Z,19Z)) [Endoplasmic Reticulum Membrane] => PC(18:0/22:6(4Z,7Z,10Z,13Z,16Z,19Z)) [Mitochondrial membrane]
8. Ethanolamine + Adenosine triphosphate => Adenosine diphosphate + Hydrogen Ion + O-Phosphoethanolamine; catalyst: Choline kinase alpha (Chka); EC 2.7.1.82
9. Cytidine triphosphate + O-Phosphoethanolamine => CDP-Ethanolamine + Pyrophosphate; catalyst: Ethanolamine-phosphate cytidylyltransferase (Pcyt2); EC 2.7.7.14
10. CDP-Ethanolamine + DG(18:0/22:6(4Z,7Z,10Z,13Z,16Z,19Z)/0:0) => Cytidine monophosphate + PE(18:0/22:6(4Z,7Z,10Z,13Z,16Z,19Z)); catalyst: Choline/ethanolaminephosphotransferase 1 (Cept1)
11. Choline + Adenosine triphosphate => Adenosine diphosphate + Phosphorylcholine; catalyst: Choline kinase alpha (Chka)
12. Cytidine triphosphate + Phosphorylcholine => CDP-Choline + Pyrophosphate; catalyst: Choline-phosphate cytidylyltransferase A (Pcyt1a); EC 2.7.7.15
13. DG(18:0/22:6(4Z,7Z,10Z,13Z,16Z,19Z)/0:0) + CDP-Choline => Cytidine monophosphate + Hydrogen Ion + PC(18:0/22:6(4Z,7Z,10Z,13Z,16Z,19Z)); catalyst: Choline/ethanolaminephosphotransferase 1 (Cept1)

References:
PMID 15489334, PMID 21183079, PMID 19468303, PMID 15161093, PMID 12693553